One subsystem of output_pathwaytools_ec042 (PaulineGHG/aucomana), a genome-scale metabolic model of an organism or community that the file does not name: 5 reactions and 5 genes.

- D-ribulose 5-phosphate -> H+ + formate + 1-deoxy-L-glycero-tetrulose 4-phosphate in the cytosol. 3,4-dihydroxy-2-butanone 4-phosphate synthase, encoded by EC042_3339.
- 3 H2O + GTP -> 2 H+ + diphosphate + 2,5-diamino-6-(5-phospho-D-ribosylamino)pyrimidin-4(3H)-one + formate in the cytosol. GTP cyclohydrolase II, encoded by EC042_1402.
- H+ + 2 6,7-dimethyl-8-(1-D-ribityl)lumazine -> 5-amino-6-(D-ribitylamino)uracil + riboflavin in the cytosol. riboflavin synthase alpha chain, encoded by (EC042_0450) or (EC042_1831).
- riboflavin + ATP -> FMN + ADP + H+ in the cytosol. riboflavin biosynthesis protein [includes: riboflavin kinase; FMN adenylyltransferase], encoded by EC042_0027.
- FMN + H+ + ATP <-> FAD + diphosphate in the cytosol. riboflavin biosynthesis protein [includes: riboflavin kinase; FMN adenylyltransferase], encoded by EC042_0027.

Subsystem: flavin biosynthesis I (bacteria and plants)